Inositol phosphate metabolism in Enterococcus faecalis B2255
Subsystem of AGORA2 Enterococcus faecalis B2255, a genome-scale metabolic model of Enterococcus faecalis B2255, version 2.01. It holds 3 reactions and 1 gene.

1. Myo-Inositol 1-Phosphatase, EC 3.1.3.25
   H2O + 1D-myo-inositol 1-phosphate(2-) → myo-inositol + phosphate  (cytosol)
   Genes: S9S_RS16170

2. Myo-Inositol 3-Phosphatase, EC 3.1.3.25
   H2O + 1D-myo-inositol 3-phosphate(2-) → myo-inositol + phosphate  (cytosol)
   Genes: S9S_RS16170

3. Myo-Inositol 4-Phosphatase, EC 3.1.3.25
   H2O + 1D-myo-inositol 4-phosphate(2-) → myo-inositol + phosphate  (cytosol)
   Genes: S9S_RS16170